One subsystem of Path2Models BMID000000140244, a genome-scale metabolic model of Rhodobacter sphaeroides (strain KD131 / KCTC 12085): 14 reactions and 19 genes.
The model assigns no subsystems; reactions are grouped by the KEGG pathway of their KEGG reaction, so a group may be only a fragment of its pathway. Arrows are two-way because the pipeline did not curate directions.

- H(+) + UDP-N-acetylmuramoyl-L-alanyl-D-glutamyl-6-carboxy-L-lysyl-D-alanyl-D-alanine + ADP + phosphate <=> UDP-N-acetylmuramoyl-L-alanyl-D-gamma-glutamyl-meso-2,6-diaminoheptanedioate(4-) + ATP + D-alanyl-D-alanine in the intracellular. UDP-N-acetylmuramoyl-L-alanyl-D-glutamyl-meso-2,6-diaminoheptanedioate:D-alanyl-D-alanine ligase(ADP-forming) (EC 6.3.2.10, 6.3.2.15), encoded by RSKD131_0410 or MetaCyc_GH1P_415_MONOMER. KEGG R04617.
- H(+) + D-alanyl-D-alanine + ADP + phosphate <=> 2 D-alanine zwitterion + ATP in the intracellular. D-alanine:D-alanine ligase (ADP-forming) (EC 6.3.2.4), encoded by RSKD131_0421 or MetaCyc_GH1P_426_MONOMER. KEGG R01150.
- H(+) + ADP + UDP-N-acetyl-alpha-D-muramoyl-L-alanyl-gamma-D-glutamyl-L-lysyl-D-alanyl-D-alanine + phosphate <=> ATP + D-alanyl-D-alanine + UDP-N-acetylmuramoyl-L-alanyl-D-gamma-glutamyl-L-lysine(3-) in the intracellular. UDP-N-acetylmuramoyl-L-alanyl-D-glutamyl-L-lysine:alanyl-D-alanine ligase (ADP-forming) (EC 6.3.2.10), encoded by RSKD131_0410. KEGG R04573.
- H(+) + UDP-N-acetylmuramoyl-L-alanyl-D-gamma-glutamyl-meso-2,6-diaminoheptanedioate(4-) + ADP + phosphate <=> ATP + meso-2,6-diaminopimelic acid dizwitterion + UDP-N-acetylmuramoyl-L-alanyl-D-glutamate(4-) in the intracellular. UDP-N-acetylmuramoyl-L-alanyl-D-glutamate:(L)-meso-2,6-diaminoheptanedioate gamma-ligase (ADP-forming) (EC 6.3.2.13), encoded by RSKD131_0409 or MetaCyc_GH1P_414_MONOMER. KEGG R02788.
- H(+) + ADP + phosphate + UDP-N-acetylmuramoyl-L-alanyl-D-glutamate(4-) <=> UDP-N-acetylmuramoyl-L-alaninate(3-) + ATP + D-glutamate in the intracellular. UDP-N-acetylmuramoyl-L-alanine:D-glutamate ligase(ADP-forming) (EC 6.3.2.9), encoded by RSKD131_0413 or MetaCyc_GH1P_418_MONOMER. KEGG R02783.
- H(+) + UDP-N-acetylmuramoyl-L-alaninate(3-) + ADP + phosphate <=> ATP + L-alanine zwitterion + UDP-N-acetyl-alpha-D-muramate in the intracellular. UDP-N-acetylmuramate:L-alanine ligase (ADP-forming) (EC 6.3.2.8), encoded by RSKD131_0418 or MetaCyc_GH1P_423_MONOMER. KEGG R03193.
- H(+) + NADH(2-) + UDP-N-acetyl-3-O-(1-carboxylatovinyl)-alpha-D-glucosamine <=> UDP-N-acetyl-alpha-D-muramate + NAD(+) in the intracellular. UDP-N-acetylmuramate:NADP+ oxidoreductase (EC 1.1.1.158), encoded by RSKD131_0420. KEGG R03191.
- H(+) + UDP-N-acetyl-3-O-(1-carboxylatovinyl)-alpha-D-glucosamine + NADPH <=> NADP(+) + UDP-N-acetyl-alpha-D-muramate in the intracellular. UDP-N-acetylmuramate:NADP+ oxidoreductase (EC 1.1.1.158), encoded by RSKD131_0420 or MetaCyc_GH1P_425_MONOMER. KEGG R03192.
- H2O + Undecaprenyl diphosphate <=> H(+) + ditrans,octacis-undecaprenyl phosphate + phosphate in the intracellular. undecaprenyl-diphosphate phosphohydrolase (EC 3.6.1.27), encoded by RSKD131_2546. KEGG R05627.
- undecaprenyldiphosphonato-N-acetylmuramoyl-L-alanyl-D-gamma-glutamyl-L-lysyl-D-alanyl-D-alanine + UMP(2-) <=> UDP-N-acetyl-alpha-D-muramoyl-L-alanyl-gamma-D-glutamyl-L-lysyl-D-alanyl-D-alanine + ditrans,octacis-undecaprenyl phosphate in the intracellular. UDPMurAc(oyl-L-Ala-D-gamma-Glu-L-Lys-D-Ala-D-Ala):undecaprenyl-phosphate phospho-N-acetylmuramoyl-pentapeptide-transferase (EC 2.7.8.13), encoded by RSKD131_0411. KEGG R05629.
- UDP-N-acetylmuramoyl-L-alanyl-D-glutamyl-6-carboxy-L-lysyl-D-alanyl-D-alanine + ditrans,octacis-undecaprenyl phosphate <=> N-acetylmuramoyl-L-alanyl-D-glutamyl-meso-2,6-diaminopimelyl-D-alanyl-D-alanine-diphosphoundecaprenol + UMP(2-) in the intracellular. UDP-N-acetylmuramoyl-L-alanyl-gamma-D-glutamyl-meso-2,6-diaminopimeloyl-D-alanyl-D-alanine:undecaprenyl-phosphate phospho-N-acetylmuramoyl-pentapeptide-transferase (EC 2.7.8.13), encoded by RSKD131_0411 or MetaCyc_GH1P_416_MONOMER. KEGG R05630.
- H(+) + N-acetylmuramoyl-L-alanyl-D-glutamyl-meso-2,6-diaminopimelyl-D-alanyl-D-alanine-diphosphoundecaprenyl-N-acetylglucosamine + UDP <=> N-acetylmuramoyl-L-alanyl-D-glutamyl-meso-2,6-diaminopimelyl-D-alanyl-D-alanine-diphosphoundecaprenol + UDP-N-acetyl-alpha-D-glucosamine(2-) in the intracellular. UDP-N-acetyl-D-glucosamine:undecaprenyl-diphospho-N-acetylmuramoyl-L-alanyl-gamma-D-glutamyl-meso-2,6-diaminopimeloyl-D-alanyl-D-alanine 4-beta-N-acetylglucosaminlytransferase (EC 2.4.1.227), encoded by RSKD131_0417 or MetaCyc_GH1P_422_MONOMER. KEGG R05032, R06174.
- UDP-N-acetyl-alpha-D-glucosamine(2-) + phosphoenolpyruvate <=> UDP-N-acetyl-3-O-(1-carboxylatovinyl)-alpha-D-glucosamine + phosphate in the intracellular. Phosphoenolpyruvate:UDP-N-acetyl-D-glucosamine 1-carboxyvinyl-transferase (EC 2.5.1.7), encoded by RSKD131_1988 or MetaCyc_GH1P_2013_MONOMER. KEGG R00660.
- H(+) + undecaprenyldiphosphonato-N-acetyl-(N-acetylglucosaminyl)muramoyl-L-alanyl-gamma-D-glutamyl-L-lysyl-D-alanyl-D-alanine + UDP <=> undecaprenyldiphosphonato-N-acetylmuramoyl-L-alanyl-D-gamma-glutamyl-L-lysyl-D-alanyl-D-alanine + UDP-N-acetyl-alpha-D-glucosamine(2-) in the intracellular. UDP-N-acetyl-D-glucosamine:N-acetyl-alpha-D-muramyl(oyl-L-Ala-gamma-D-Glu-L-Lys-D-Ala-D-Ala)-diphosphoundecaprenol 4-beta-N-acetylglucosaminlytransferase (EC 2.4.1.227), encoded by RSKD131_0417. KEGG R05662, R06173.

Genes: RSKD131_0410, MetaCyc_GH1P_415_MONOMER, RSKD131_0409, MetaCyc_GH1P_414_MONOMER, RSKD131_0418, MetaCyc_GH1P_423_MONOMER, RSKD131_0413, MetaCyc_GH1P_418_MONOMER, RSKD131_0421, MetaCyc_GH1P_426_MONOMER, RSKD131_1988, MetaCyc_GH1P_2013_MONOMER, RSKD131_0420, MetaCyc_GH1P_425_MONOMER, RSKD131_2546, RSKD131_0417, RSKD131_0411, MetaCyc_GH1P_416_MONOMER, MetaCyc_GH1P_422_MONOMER

Subsystem: Peptidoglycan biosynthesis